The Consensus Genome-Scale Metabolic Model of Yeast (hongzhonglu/digital_cell_course): Cellular response to anaerobic conditions
Organism: Saccharomyces cerevisiae S288C
3 reactions and 2 genes.

1. soluble fumarate reductase (r_0455), EC 1.3.1.6
   FADH2 + fumarate <-> FAD + H+ + succinate  (cytoplasm)
   Genes: FRD1
   Evidence: PMID 22672422
   KEGG R00408; MetaNetX MNXR99636
   Note: model.S(601,351) curated (PR #222)

2. fumarate reductase (FMN) (r_1000), EC 1.3.1.6
   FMNH2 + fumarate <-> FMN + H+ + succinate  (cytoplasm)
   Genes: FRD1
   Evidence: PMID 22672422, 12393208
   KEGG R00408; MetaNetX MNXR129857
   Note: MetaNetX ID curated (PR #220) | alternative MetaNetX ID MNXR99636 (PR #220) | model.S(601,767) curated (PR #222)

3. succinate:NAD+ oxidoreductase (r_4264), EC 1.3.1.6
   fumarate + H+ + NADH -> NAD + succinate  (mitochondrion)
   Genes: OSM1
   KEGG R00402; MetaNetX MNXR106516
   Note: added after new annotation (PR #142) | rxnDirection curated (PR #227)

Genes: FRD1, OSM1